Purine metabolism in an organism or community that the file does not name
Subsystem of creole_kbase (oquinterol/GEMs-Phureja-Creole), a genome-scale metabolic model of an organism or community that the file does not name. It holds 46 reactions.
The model file names no subsystems; reactions are grouped by the subsystem or pathway that their identifiers have in BiGG, VMH, KEGG or MetaCyc, so a group may be only a fragment of its pathway.

1. ATP:AMP phosphotransferase (rxn00097_c0), EC 2.7.4.3
   ATP + AMP + H+ ⇌ 2 ADP  (cytosol)

2. ATP:AMP phosphotransferase (rxn00097_d0), EC 2.7.4.3
   ATP + AMP + H+ ⇌ 2 ADP  (d0)

3. ATP:AMP phosphotransferase (rxn00097_m0), EC 2.7.4.3
   ATP + AMP + H+ ⇌ 2 ADP  (m0)

4. ATP:AMP phosphotransferase (rxn00097_n0), EC 2.7.4.3
   ATP + AMP + H+ ⇌ 2 ADP  (n0)

5. Urea amidohydrolase (rxn00101_c0), EC 3.5.1.5
   H2O + 2 H+ + Urea ⇌ CO2 + 2 NH3  (cytosol)

6. ATP:adenosine 5'-phosphotransferase (rxn00134_c0), EC 2.7.1.20, 2.7.1.74
   ATP + Adenosine ⇌ ADP + AMP + H+  (cytosol)

7. AMP:pyrophosphate phosphoribosyltransferase (rxn00139_c0), EC 2.4.2.8, 2.4.2.7
   PPi + AMP + H+ ⇌ PRPP + Adenine  (cytosol)

8. GMP:pyrophosphate phosphoribosyltransferase (rxn00915_c0), EC 2.4.2.22, 2.4.2.8, 2.4.2.7
   PPi + H+ + GMP ⇌ PRPP + Guanine  (cytosol)

9. Guanosine ribohydrolase (rxn15229_c0), EC 3.2.2.1
   H2O + Guanosine ⇌ Guanine + beta-D-Ribofuranose  (cytosol)

10. ANase (rxn37585_c0), EC 3.2.2.1, 3.2.2.7
   H2O + Adenosine ⇌ Adenine + beta-D-Ribofuranose  (cytosol)

11. ATP:nucleoside-diphosphate phosphatransferase (rxn00237_c0), EC 2.7.4.6
   ATP + GDP ⇌ ADP + GTP  (cytosol)

12. ATP:nucleoside-diphosphate phosphatransferase (rxn00237_d0), EC 2.7.4.6
   ATP + GDP ⇌ ADP + GTP  (d0)

13. ATP:nucleoside-diphosphate phosphatransferase (rxn00237_m0), EC 2.7.4.6
   ATP + GDP ⇌ ADP + GTP  (m0)

14. ATP:nucleoside-diphosphate phosphatransferase (rxn00237_n0), EC 2.7.4.6
   ATP + GDP ⇌ ADP + GTP  (n0)

15. ATP:nucleoside-diphosphate phosphatransferase (rxn00237_x0), EC 2.7.4.6
   ATP + GDP ⇌ ADP + GTP  (compartment x0)

16. IMP 1,2-hydrolase (decyclizing) (rxn00832_d0), EC 2.1.2.3, 3.5.4.10
   H2O + IMP ⇌ FAICAR  (d0)

17. 10-Formyltetrahydrofolate:5'-phosphoribosyl-5-amino-4- (rxn03137_d0), EC 2.1.2.3
   10-Formyltetrahydrofolate + AICAR ⇌ Tetrahydrofolate + FAICAR  (d0)

18. 10-Formyltetrahydrofolate:5'-phosphoribosylglycinamide (rxn03004_d0), EC 2.1.2.2
   10-Formyltetrahydrofolate + GAR ⇌ H+ + Tetrahydrofolate + N-Formyl-GAR  (d0)

19. 5'-Phosphoribosylformylglycinamide:L-glutamine amido-ligase (rxn03084_d0), EC 6.3.5.3
   H2O + ATP + L-Glutamine + N-Formyl-GAR ⇌ ADP + Phosphate + L-Glutamate + H+ + 5'-Phosphoribosylformylglycinamidine  (d0)

20. 5-Phosphoribosylamine:pyrophosphate phosphoribosyltransferase (rxn00790_d0), EC 2.4.2.14
   PPi + L-Glutamate + H+ + 5-Phosphoribosylamine ⇌ H2O + L-Glutamine + PRPP  (d0)

21. 2-(Formamido)-N1-(5-phosphoribosyl)acetamidine cyclo-ligase (rxn02937_d0), EC 6.3.3.1
   ATP + 5'-Phosphoribosylformylglycinamidine ⇌ ADP + Phosphate + H+ + AIR  (d0)

22. 1-(5-Phospho-D-ribosyl)-5-amino-4-imidazolecarboxylate carboxy-lyase (rxn02938_d0), EC 4.1.1.21
   H+ + 5'-Phosphoribosyl-4-carboxy-5-aminoimidazole ⇌ CO2 + AIR  (d0)

23. IMP:NAD+ oxidoreductase (rxn00834_c0), EC 1.1.1.205
   H2O + NAD + IMP ⇌ NADH + H+ + XMP  (cytosol)

24. Xanthosine-5'-phosphate:L-glutamine amido-ligase (AMP-forming) (rxn00917_c0), EC 6.3.5.2
   H2O + ATP + L-Glutamine + XMP ⇌ PPi + AMP + L-Glutamate + 3 H+ + GMP  (cytosol)

25. ATP:(d)GMP phosphotransferase (rxn00239_c0), EC 2.7.4.8
   ATP + H+ + GMP ⇌ ADP + GDP  (cytosol)

26. IMP:L-aspartate ligase (GDP-forming) (rxn00838_d0), EC 6.3.4.4
   GTP + L-Aspartate + IMP ⇌ Phosphate + GDP + 2 H+ + Adenylosuccinate  (d0)

27. N6-(1,2-Dicarboxyethyl)AMP AMP-lyase (rxn00800_d0), EC 4.3.2.2
   Adenylosuccinate ⇌ AMP + Fumarate  (d0)

28. 1-(5'-Phosphoribosyl)-5-amino-4-(N-succinocarboxamide)-imidazole (rxn03136_d0), EC 4.3.2.2
   SAICAR ⇌ H+ + Fumarate + AICAR  (d0)

29. ATP:nucleoside-diphosphate phosphatransferase (rxn00839_c0), EC 2.7.4.6
   ATP + dADP ⇌ ADP + dATP  (cytosol)

30. ATP:nucleoside-diphosphate phosphatransferase (rxn00839_d0), EC 2.7.4.6
   ATP + dADP ⇌ ADP + dATP  (d0)

31. ATP:nucleoside-diphosphate phosphatransferase (rxn00839_m0), EC 2.7.4.6
   ATP + dADP ⇌ ADP + dATP  (m0)

32. ATP:nucleoside-diphosphate phosphatransferase (rxn00839_n0), EC 2.7.4.6
   ATP + dADP ⇌ ADP + dATP  (n0)

33. ATP:nucleoside-diphosphate phosphatransferase (rxn00839_x0), EC 2.7.4.6
   ATP + dADP ⇌ ADP + dATP  (compartment x0)

34. ATP:nucleoside-diphosphate phosphatransferase (rxn01353_c0), EC 2.7.4.6
   ATP + dGDP ⇌ ADP + dGTP  (cytosol)

35. ATP:nucleoside-diphosphate phosphatransferase (rxn01353_d0), EC 2.7.4.6
   ATP + dGDP ⇌ ADP + dGTP  (d0)

36. ATP:nucleoside-diphosphate phosphatransferase (rxn01353_m0), EC 2.7.4.6
   ATP + dGDP ⇌ ADP + dGTP  (m0)

37. ATP:nucleoside-diphosphate phosphatransferase (rxn01353_n0), EC 2.7.4.6
   ATP + dGDP ⇌ ADP + dGTP  (n0)

38. ATP:nucleoside-diphosphate phosphatransferase (rxn01353_x0), EC 2.7.4.6
   ATP + dGDP ⇌ ADP + dGTP  (compartment x0)

39. 5-Phospho-D-ribosylamine:glycine ligase (ADP-forming) (rxn02895_d0), EC 6.3.4.13
   ATP + Glycine + 5-Phosphoribosylamine ⇌ ADP + Phosphate + H+ + GAR  (d0)

40. 5'-Phosphoribosylformylglycinamide:L-glutamine amido-ligase (rxn03084_m0), EC 6.3.5.3
   H2O + ATP + L-Glutamine + N-Formyl-GAR ⇌ ADP + Phosphate + L-Glutamate + H+ + 5'-Phosphoribosylformylglycinamidine  (m0)

41. 1-(5-Phosphoribosyl)-5-amino-4-carboxyimidazole:L-aspartate ligase (rxn03147_d0), EC 6.3.2.6
   ATP + L-Aspartate + 5'-Phosphoribosyl-4-carboxy-5-aminoimidazole ⇌ ADP + Phosphate + H+ + SAICAR  (d0)

42. ATP sulfurylase (rxn27259_c0), EC 2.7.7.4
   ATP + Sulfate ⇌ PPi + APS  (cytosol)

43. ATP:adenylylsulfate 3'-phosphotransferase (rxn00361_c0), EC 2.7.1.25
   ATP + APS ⇌ ADP + 3-phosphoadenylylsulfate + H+  (cytosol)

44. ATP sulfurylase (rxn27259_d0), EC 2.7.7.4
   ATP + Sulfate ⇌ PPi + APS  (d0)

45. ATP:adenylylsulfate 3'-phosphotransferase (rxn00361_d0), EC 2.7.1.25
   ATP + APS ⇌ ADP + 3-phosphoadenylylsulfate + H+  (d0)

46. ATP sulfurylase (rxn27259_n0), EC 2.7.7.4
   ATP + Sulfate ⇌ PPi + APS  (n0)